Methylglyoxal Metabolism in an organism or community that the file does not name
Subsystem of R_intestinalis (behzadk/ParaGEM), a genome-scale metabolic model of an organism or community that the file does not name. It holds 4 reactions and 9 genes.
The model file names no subsystems; reactions are grouped by the subsystem or pathway that their identifiers have in BiGG, VMH, KEGG or MetaCyc, so a group may be only a fragment of its pathway.

reaction | equation | compartment | EC | gene rule | PMID
GLYOX: Hydroxyacylglutathione hydrolase | H2O + (R)-S-Lactoylglutathione -> Reduced glutathione + H+ + D-Lactate | cytosol | 3.1.2.6 | EEV02366_1 | -
LCARR: Lacaldehyde reductase (R-propane-1,2-diol forming) | H+ + D-Lactaldehyde + Nicotinamide adenine dinucleotide - reduced <-> (R)-Propane-1,2-diol + Nicotinamide adenine dinucleotide | cytosol | 1.1.1.77 | EEV00074_1 | -
MGSA: Methylglyoxal synthase | Dihydroxyacetone phosphate -> Methylglyoxal + Phosphate | cytosol | 4.2.3.3 | EEU98618_1 or EEU99830_1 or EEV02106_1 or EEV03016_1 (can also be spontaneous) | -
ALR2: Aldose reductase (methylglyoxal) | H+ + Methylglyoxal + Nicotinamide adenine dinucleotide phosphate - reduced -> Acetol + Nicotinamide adenine dinucleotide phosphate | cytosol | 1.1.1.- | EEU98551_1 or EEV01906_1 or EEV02665_1 | -